Protein export - Streptococcus pyogenes MGAS315 (serotype M3)
KEGG pathway spg03060
Organism: Streptococcus pyogenes MGAS315 (serotype M3) (Prokaryotes > Bacteria > Bacilli > Streptococcus)
Projected from a reference pathway through KEGG orthologs, so not all of it need apply to this organism.
Class: Genetic Information Processing > Folding, sorting and degradation

The protein export is the active transport of proteins from the cytoplasm to the exterior of the cell, or to the periplasmic compartment in Gram-negative bacteria. The sec dependent pathway is the general protein export system that transports newly synthesized proteins into or across the cell membrane. The translocation channel is formed from a conserved trimeric membrane protein complex, called the Sec61/SecY complex. The twin-arginine translocation (Tat) pathway is another protein transport system that transports folded proteins in bacteria, archaea, and chloroplasts. Many Tat systems comprise three functionally different membrane proteins, TatA, TatB, and TatC, but TatA and TatE seem to have overlapping functions, with TatA having by far the more important role.

[Genes]
  secY (SpyM3_0060): putative preprotein translocase [K03076]
  SpyM3_1757: putative preprotein translocase SecE subunit [K03073]
  SpyM3_0351: putative preprotein translocase, SecG subunit [K03075]
  SpyM3_1692: putative preprotein translocase [K03210]
  SpyM3_0176: conserved hypothetical protein [K03217]
  SpyM3_0256: putative SpoIIIJ family protein [K03217]
  secA (SpyM3_1565): putative preprotein translocase binding subunit [K03070; EC 7.4.2.8]
  ffh (SpyM3_0841): putative signal recognition particle -inhibited division protein [K03106; EC 3.6.5.4]
  ftsY (SpyM3_0401): putative signal recognition particle-docking protein FtsY [K03110]
  SpyM3_0099: hypothetical protein [K03100; EC 3.4.21.89]
  sipC (SpyM3_0911): putative signal peptidase I [K03100; EC 3.4.21.89]
  spi (SpyM3_1592): putative signal peptidase I [K03100; EC 3.4.21.89]
  lsp (SpyM3_0556): putative prolipoprotein signal peptidase [K03101; EC 3.4.23.36]
